# Nucleotide metabolism - Prevotella mikamonis GTC17253
KEGG pathway pmik01232
Organism: Prevotella mikamonis GTC17253
Derived from the reference map by orthology, which does not show that the pathway is active here.
Only part of this genome's gene assignments is listed here.
Class: Pathway map

## Reactions
* Hypoxanthine => IMP. IMP + Diphosphate <=> Hypoxanthine + 5-Phospho-alpha-D-ribose 1-diphosphate (R01132, EC 2.4.2.8). Catalysed by hypoxanthine phosphoribosyltransferase: hpt (GTC17253_13720).
* Guanine => GMP. GMP + Diphosphate <=> Guanine + 5-Phospho-alpha-D-ribose 1-diphosphate (R01229, EC 2.4.2.8). Catalysed by hypoxanthine phosphoribosyltransferase: hpt.
* Xanthine => Xanthosine 5'-phosphate. Xanthosine 5'-phosphate + Diphosphate <=> Xanthine + 5-Phospho-alpha-D-ribose 1-diphosphate (R02142, EC 2.4.2.8). Catalysed by hypoxanthine phosphoribosyltransferase: hpt.
